Unassigned in Streptococcus sobrinus TCI 13
Subsystem of AGORA2 Streptococcus sobrinus TCI 13, a genome-scale metabolic model of Streptococcus sobrinus TCI 13, version 2.01. It holds 3 reactions and 2 genes.

1. ATP:(R)-Glycerate 3-Phosphotransferase Ec:2.7.1.31
   ATP + D-glycerate → 3-Phospho-D-glycerate + ADP + H+  (cytosol)
   Genes: IYW_RS0109275
   MetaNetX MNXR2756

2. Isocitrate:NADP+ Oxidoreductase (Decarboxylating) Ec:1.1.1.42
   Isocitrate + NADP+ ⇌ oxalatosuccinate(3-) + H+ + NADPH  (cytosol)
   Genes: IYW_RS0104655
   KEGG R01899; MetaNetX MNXR105340

3. Oxalosuccinate:NADP+ Oxidoreductase (Decarboxylating) Ec:1.1.1.42
   oxalatosuccinate(3-) + H+ → 2-Oxoglutarate + CO2  (cytosol)
   Genes: IYW_RS0104655
   KEGG R00268; MetaNetX MNXR105305